One subsystem of Bacteroides fragilis YCH46 (cgj-tang/MAMBO_MCMC_run), a genome-scale metabolic model of Bacteroides fragilis YCH46: 4 reactions and 8 genes.
The model file names no subsystems; reactions are grouped by the subsystem or pathway that their identifiers have in BiGG, VMH, KEGG or MetaCyc, so a group may be only a fragment of its pathway.

1. acetyl-CoA carboxylase, EC 6.4.1.2
   Acetyl-CoA + ATP + Bicarbonate → ADP + H+ + Malonyl-CoA + phosphate  (cytosol)
   Genes: 6666666.58861.peg.3649 [g33] or 6666666.58861.peg.1674 [g34]

2. Malonyl-CoA-ACP transacylase, EC 2.3.1.85
   acyl carrier protein + Malonyl-CoA ⇌ CoA + Malonyl-[acyl-carrier protein]  (cytosol)
   Genes: 6666666.58861.peg.2328 [g6]

3. beta-ketoacyl-ACP synthase, EC 2.3.1.41
   Acetyl-ACP + H+ + Malonyl-[acyl-carrier protein] → acyl carrier protein + Acetoacetyl-ACP + CO2  (cytosol)
   Genes: (6666666.58861.peg.4228 [g14] or 6666666.58861.peg.878 [g15] or 6666666.58861.peg.880 [g16] or 6666666.58861.peg.3305 [g17]) and 6666666.58861.peg.276 [g18]

4. Acetyl-CoA ACP transacylase, EC 2.3.1.38
   acyl carrier protein + Acetyl-CoA ⇌ Acetyl-ACP + CoA  (cytosol)
   Genes: (6666666.58861.peg.4228 [g14] or 6666666.58861.peg.878 [g15] or 6666666.58861.peg.880 [g16] or 6666666.58861.peg.3305 [g17]) and 6666666.58861.peg.276 [g18]

Genes: 6666666.58861.peg.3649, 6666666.58861.peg.1674, 6666666.58861.peg.4228, 6666666.58861.peg.878, 6666666.58861.peg.880, 6666666.58861.peg.3305, 6666666.58861.peg.276, 6666666.58861.peg.2328

Subsystem: Membrane Lipid Metabolism